Pathway: Aminobenzoate degradation - Rhodococcoides fascians PBTS 2
KEGG pathway rhs00627
Organism: Rhodococcoides fascians PBTS 2 (Prokaryotes > Bacteria > Actinomycetota > Rhodococcoides)
Genes are placed on KEGG's reference pathway by orthology. The organism may not use every step.
Class: Metabolism > Xenobiotics biodegradation and metabolism

## Reactions
- Benzoyl phosphate => Benzoate. Benzoyl phosphate + H2O <=> Benzoate + Orthophosphate (R01421, EC 3.6.1.7). Catalysed by acylphosphatase: acyP (A3Q41_03577).
- Links Ferulate and Feruloyl-CoA. Ferulate + CoA + ATP <=> Feruloyl-CoA + Products of ATP breakdown (R05744, EC 6.2.1.34). Catalysed by trans-feruloyl-CoA synthase: A3Q41_02417.
- Phenol => Catechol. Phenol + Oxygen + NADPH + H+ <=> Catechol + NADP+ + H2O (R00815, EC 1.14.13.7). Catalysed by phenol 2-monooxygenase (NADPH): mobA (A3Q41_02968).
- Crotonoyl-CoA => (S)-3-Hydroxybutanoyl-CoA. (S)-3-Hydroxybutanoyl-CoA <=> Crotonoyl-CoA + H2O (R03026, EC 4.2.1.17). Catalysed by enoyl-CoA hydratase: echA8_1 (A3Q41_00075), A3Q41_03502.
- Thiobenzamide => Thiobenzamide S-oxide. Thiobenzamide + Oxygen + NADPH + H+ <=> Thiobenzamide S-oxide + NADP+ + H2O (R07836, EC 1.14.13.-). Catalysed by monooxygenase: ethA_1 (A3Q41_00922).
- Thiobenzamide S-oxide => Thiobenzamide S,S-dioxide. Thiobenzamide S-oxide + NADPH + H+ + Oxygen <=> Thiobenzamide S,S-dioxide + NADP+ + H2O (R07837, EC 1.14.13.-). Catalysed by monooxygenase: ethA_1.
- Benzamide => Benzoate. Benzamide + H2O <=> Benzoate + Ammonia (R05590, EC 3.5.1.4). Catalysed by amidase: nylA (A3Q41_01188), gatA_1 (A3Q41_02373), aam_1 (A3Q41_02380), gatA_2 (A3Q41_02934), amiA2 (A3Q41_04444), aam_2 (A3Q41_04741), aam_4 (A3Q41_04767).
